Amino sugar and nucleotide sugar metabolism in Apilactobacillus kunkeei
Subsystem of Lactobacillus kunkeei strain MP2 (Tjmoutinho/Lactobacillus), a genome-scale metabolic model of Apilactobacillus kunkeei. It holds 10 reactions and 9 genes.
The model file names no subsystems; reactions are grouped by the subsystem or pathway that their identifiers have in BiGG, VMH, KEGG or MetaCyc, so a group may be only a fragment of its pathway.

1. CDP-3,6-dideoxy-D-glucose 2-epimerase (rxn02975_c), EC 5.1.3.10
   CDPparatose ⇌ CDPtyvelose  (cytosol)
   Genes: 148814_._16_._peg_._1024

2. UDP-N-acetylmuramate:NADP+ oxidoreductase (rxn02285_c), EC 1.1.1.158, 1.3.1.98
   NADP + UDP-MurNAc ⇌ NADPH + H+ + UDP-N-acetylglucosamine enolpyruvate  (cytosol)
   Genes: 148814_._16_._peg_._139

3. Phosphoenolpyruvate:UDP-N-acetyl-D-glucosamine 1-carboxyvinyl-transferase (rxn00461_c), EC 2.5.1.7
   UDP-N-acetylglucosamine + Phosphoenolpyruvate ⇌ Phosphate + UDP-N-acetylglucosamine enolpyruvate  (cytosol)
   Genes: 148814_._16_._peg_._10 or 148814_._16_._peg_._1471 or 148814_._16_._peg_._248

4. Acetyl-CoA:D-glucosamine-1-phosphate N-acetyltransferase (rxn03638_c), EC 2.3.1.157
   Acetyl-CoA + D-Glucosamine1-phosphate → CoA + H+ + N-Acetyl-D-glucosamine1-phosphate  (cytosol)
   Genes: 148814_._16_._peg_._256 and 148814_._16_._peg_._256

5. UTP:N-acetyl-alpha-D-glucosamine-1-phosphate uridylyltransferase (rxn00293_c), EC 2.7.7.23
   UTP + N-Acetyl-D-glucosamine1-phosphate ⇌ PPi + UDP-N-acetylglucosamine  (cytosol)
   Genes: 148814_._16_._peg_._256 and 148814_._16_._peg_._256

6. UDP-N-acetyl-D-glucosamine 2-epimerase (rxn00292_c), EC 3.2.1.183, 5.1.3.14
   H2O + UDP-N-acetylglucosamine → UDP + N-Acetyl-D-mannosamine  (cytosol)
   Genes: 148814_._16_._peg_._1024

7. UDP-N-acetyl-D-glucosamine 4-epimerase (rxn00295_c), EC 5.1.3.2, 5.1.3.7
   UDP-N-acetylglucosamine ⇌ UDP-N-acetyl-D-galactosamine  (cytosol)
   Genes: 148814_._16_._peg_._801

8. UDP-N-acetyl-D-glucosamine 2-epimerase (rxn00297_c), EC 5.1.3.14
   UDP-N-acetylglucosamine ⇌ UDP-N-acetyl-D-mannosamine  (cytosol)
   Genes: 148814_._16_._peg_._1024

9. ATP:D-galacturonate 1-phosphotransferase (rxn01455_c), EC 2.7.1.44
   ATP + D-Galacturonate ⇌ ADP + H+ + D-Galacturonate 1-phosphate  (cytosol)
   Genes: 148814_._16_._peg_._1225

10. D-Glucosamine 1-phosphate 1,6-phosphomutase (rxn01485_c), EC 5.4.2.10
   D-Glucosamine1-phosphate ⇌ D-Glucosamine phosphate  (cytosol)
   Genes: 148814_._16_._peg_._134